Ascorbate and aldarate metabolism - Escherichia coli UM146
KEGG pathway elu00053
Organism: Escherichia coli UM146 (Prokaryotes > Bacteria > Enterobacteria > Escherichia)
Genes are placed on KEGG's reference pathway by orthology. The organism may not use every step.
Class: Metabolism > Carbohydrate metabolism

Ascorbate degradation, ascorbate => D-xylulose-5P (module M00550, complete in this genome)
Step 1: Ascorbate => L-Ascorbate 6-phosphate. Protein N(pi)-phospho-L-histidine + Ascorbate <=> Protein histidine + L-Ascorbate 6-phosphate (R07671, EC 2.7.1.194). Catalysed by ascorbate PTS system EIIA or EIIAB component: UM146_21215; ascorbate PTS system EIIB component: UM146_21210; ascorbate PTS system EIIC component: ulaA (UM146_21205).
Step 2: L-Ascorbate 6-phosphate => 3-Dehydro-L-gulonate 6-phosphate. L-Ascorbate 6-phosphate + H2O <=> 3-Dehydro-L-gulonate 6-phosphate (R07677, EC 3.1.1.-). Catalysed by L-ascorbate 6-phosphate lactonase: UM146_21200.
Step 3: 3-Dehydro-L-gulonate 6-phosphate => L-Xylulose 5-phosphate. 3-Dehydro-L-gulonate 6-phosphate + H+ <=> L-Xylulose 5-phosphate + CO2 (R07125, EC 4.1.1.85). Catalysed by 3-dehydro-L-gulonate-6-phosphate decarboxylase: ulaD (UM146_21220), sgbH (UM146_18085).
Step 4: L-Xylulose 5-phosphate => L-Ribulose 5-phosphate. L-Ribulose 5-phosphate <=> L-Xylulose 5-phosphate (R03244, EC 5.1.3.22). Catalysed by L-ribulose-5-phosphate 3-epimerase: UM146_21225, UM146_18090.
Step 5: L-Ribulose 5-phosphate <=> D-Xylulose 5-phosphate (R05850, EC 5.1.3.4). Catalysed by L-ribulose-5-phosphate 4-epimerase: sgaE (UM146_21230), araD (UM146_23090), sgbE (UM146_18095).

Further reactions
UDP-glucose => UDP-glucuronate. UDP-glucose + H2O + 2 NAD+ <=> UDP-glucuronate + 2 NADH + 2 H+ (R00286, EC 1.1.1.22). Catalysed by UDPglucose 6-dehydrogenase: UM146_06655.
beta-D-Glucuronoside => D-Glucuronate. H2O + beta-D-Glucuronoside <=> D-Glucuronate + Alcohol (R01478, EC 3.2.1.31). Catalysed by beta-glucuronidase: UM146_09070.
D-Glucarate <=> 5-Dehydro-4-deoxy-D-glucarate. D-Glucarate <=> 5-Dehydro-4-deoxy-D-glucarate + H2O (R02752, EC 4.2.1.40). Catalysed by glucarate dehydratase: UM146_02635.
5-Dehydro-4-deoxy-D-glucarate <=> 2-Hydroxy-3-oxopropanoate + Pyruvate. 5-Dehydro-4-deoxy-D-glucarate <=> Pyruvate + 2-Hydroxy-3-oxopropanoate (R02754, EC 4.1.2.20). Catalysed by 2-dehydro-3-deoxyglucarate aldolase: UM146_00720.
2-Hydroxy-3-oxopropanoate + Pyruvate <=> 2-Dehydro-3-deoxy-D-glucarate (R03277, EC 4.1.2.20). Catalysed by 2-dehydro-3-deoxyglucarate aldolase: UM146_00720.
D-Glucarate <=> 2-Dehydro-3-deoxy-D-glucarate. D-Glucarate <=> 2-Dehydro-3-deoxy-D-glucarate + H2O (R08056, EC 4.2.1.40). Catalysed by glucarate dehydratase: UM146_02635.
L-Galactonate => D-Tagaturonate. L-Galactonate + NAD+ <=> D-Tagaturonate + NADH + H+ (R12146, EC 1.1.1.414). Catalysed by L-galactonate 5-dehydrogenase: UM146_22545.
3-Dehydro-L-gulonate <=> (4R,5S)-4,5,6-Trihydroxy-2,3-dioxohexanoate. 3-Dehydro-L-gulonate + NAD+ <=> (4R,5S)-4,5,6-Trihydroxy-2,3-dioxohexanoate + NADH + H+ (R02637, EC 1.1.1.130). Catalysed by 3-dehydro-L-gulonate 2-dehydrogenase: UM146_18045.
3-Dehydro-L-gulonate <=> (4R,5S)-4,5,6-Trihydroxy-2,3-dioxohexanoate. 3-Dehydro-L-gulonate + NADP+ <=> (4R,5S)-4,5,6-Trihydroxy-2,3-dioxohexanoate + NADPH + H+ (R02639, EC 1.1.1.130). Catalysed by 3-dehydro-L-gulonate 2-dehydrogenase: UM146_18045.
D-Galactarate <=> 5-Dehydro-4-deoxy-D-glucarate. D-Galactarate <=> 5-Dehydro-4-deoxy-D-glucarate + H2O (R05608, EC 4.2.1.42). Catalysed by galactarate dehydratase: UM146_00710.
3-Dehydro-L-gulonate => 3-Dehydro-L-gulonate 6-phosphate. 3-Dehydro-L-gulonate + ATP <=> 3-Dehydro-L-gulonate 6-phosphate + ADP (R07127, EC 2.7.1.53). Catalysed by L-xylulokinase: UM146_18080.

Compounds on the reference map, across all species
Pyruvate; 2-Oxoglutarate; UDP-glucose; Ascorbate; GDP-mannose; myo-Inositol; UDP-glucuronate; D-Glucuronate; D-Arabinose; D-Xylulose 5-phosphate; L-Arabinose; D-Galacturonate; 2,5-Dioxopentanoate; L-Arabinonate; D-Tagaturonate; UDP-D-galacturonate; 3-Dehydro-L-gulonate; D-Arabinono-1,4-lactone; 5-Dehydro-4-deoxy-D-glucarate; 2-Dehydro-3-deoxy-L-arabinonate; L-Gulonate; D-Glucarate; D-Arabinonate; D-Galactarate; L-Gulono-1,4-lactone; Monodehydroascorbate; L-Ribulose 5-phosphate; L-Arabinono-1,4-lactone; L-Galactono-1,4-lactone; 2-Hydroxy-3-oxopropanoate; Threonate; L-Galactose; GDP-L-galactose; D-Glucuronolactone; beta-D-Glucuronoside; 3-Dehydro-L-threonate; L-xylo-Hexulonolactone; L-Xylulose 5-phosphate; 2-Dehydro-3-deoxy-D-xylonate; 2-Dehydro-3-deoxy-D-glucarate; 1-Phospho-alpha-D-galacturonate; (4R,5S)-4,5,6-Trihydroxy-2,3-dioxohexanoate; D-Glucuronate 1-phosphate; L-Xylonate; L-Lyxonate; Dehydroascorbate; Dehydro-D-arabinono-1,4-lactone; 3-Dehydro-L-gulonate 6-phosphate; L-Gulose; L-Gulose 1-phosphate; GDP-L-gulose; beta-L-Galactose 1-phosphate; L-Galactonate; L-Ascorbate 6-phosphate; D-Galactaro-1,5-lactone; D-Galactaro-1,4-lactone; L-Galactono-1,5-lactone

Modules complete in this genome
Ascorbate degradation, ascorbate => D-xylulose-5P (M00550)

Related pathways
Citrate cycle (TCA cycle); Pentose and glucuronate interconversions; Fructose and mannose metabolism; Amino sugar and nucleotide sugar metabolism; Glyoxylate and dicarboxylate metabolism
